One subsystem of E. coli iJR904 (bioasp/meneco-pp), a genome-scale metabolic model of an organism or community that the file does not name: 17 reactions.
The model file names no subsystems; reactions are grouped by the subsystem or pathway that their identifiers have in BiGG, VMH, KEGG or MetaCyc, so a group may be only a fragment of its pathway.

1. Alanyl-tRNA synthetase, EC 6.1.1.7
   ala-L + ATP C10H12N5O13P3 + TRNA(Ala) -> Diphosphate + AMP C10H12N5O7P + L-Alanyl-tRNA(Ala)  (cytosol)

2. Arginyl-tRNA synthetase, EC 6.1.1.19
   arg-L + ATP C10H12N5O13P3 + TRNA(Arg) -> L-Arginyl-tRNA(Arg) + Diphosphate + AMP C10H12N5O7P  (cytosol)

3. Asparaginyl-tRNA synthetase, EC 6.1.1.22
   asn-L + ATP C10H12N5O13P3 + TRNA Asn C10H17O10PR2 -> L-Asparaginyl-tRNA(Asn) + Diphosphate + AMP C10H12N5O7P  (cytosol)

4. Aspartyl-tRNA synthetase, EC 6.1.1.12, 6.1.1.23
   asp-L + ATP C10H12N5O13P3 + TRNA(Asp) -> L-Aspartyl-tRNA(Asp) + Diphosphate + AMP C10H12N5O7P  (cytosol)

5. Cysteinyl-tRNA synthetase, EC 6.1.1.15, 6.1.1.16
   ATP C10H12N5O13P3 + cys-L + TRNA(Cys) -> Diphosphate + AMP C10H12N5O7P + L-Cysteinyl-tRNA(Cys)  (cytosol)

6. Glutaminyl-tRNA synthetase, EC 6.1.1.18
   ATP C10H12N5O13P3 + gln-L + TRNA(Gln) -> L-Glutaminyl-tRNA(Gln) + Diphosphate + AMP C10H12N5O7P  (cytosol)

7. Glycyl-tRNA synthetase, EC 6.1.1.14
   ATP C10H12N5O13P3 + Glycine + TRNA(Gly) -> Glycyl-tRNA(Gly) + Diphosphate + AMP C10H12N5O7P  (cytosol)

8. Histidyl-tRNA synthetase, EC 6.1.1.21
   ATP C10H12N5O13P3 + his-L + TRNA(His) -> L-Histidyl-tRNA(His) + Diphosphate + AMP C10H12N5O7P  (cytosol)

9. Isoleucyl-tRNA synthetase, EC 6.1.1.5
   ATP C10H12N5O13P3 + ile-L + TRNA(Ile) -> Diphosphate + AMP C10H12N5O7P + L-Isoleucyl-tRNA(Ile)  (cytosol)

10. Lysyl-tRNA synthetase, EC 6.1.1.6
   ATP C10H12N5O13P3 + lys-L + TRNA(Lys) -> L-Lysine-tRNA (Lys) + Diphosphate + AMP C10H12N5O7P  (cytosol)

11. Methionyl-tRNA synthetase, EC 6.1.1.10
   ATP C10H12N5O13P3 + met-L + TRNA(Met) -> L-Methionyl-tRNA (Met) + Diphosphate + AMP C10H12N5O7P  (cytosol)

12. Methionyl-tRNA formyltransferase, EC 2.1.2.9
   10-Formyltetrahydrofolate + L-Methionyl-tRNA (Met) -> H+ + N-Formylmethionyl-tRNA + 5,6,7,8-Tetrahydrofolate  (cytosol)

13. Selenocysteine synthase, EC 2.9.1.1
   Selenophosphate -> H+ + L-Selenocysteinyl-tRNA(Sec) + Phosphate  (cytosol)

14. Seryl-tRNA synthetase (selenocystein), EC 6.1.1.11
   ATP C10H12N5O13P3 + ser-L + TRNA(SeCys) -> Diphosphate + AMP C10H12N5O7P  (cytosol)

15. Threonyl-tRNA synthetase, EC 6.1.1.3
   ATP C10H12N5O13P3 + thr-L + TRNA(Thr) -> L-Threonyl-tRNA(Thr) + Diphosphate + AMP C10H12N5O7P  (cytosol)

16. Tryptophanyl-tRNA synthetase, EC 6.1.1.2
   ATP C10H12N5O13P3 + TRNA(Trp) + trp-L -> L-Tryptophanyl-tRNA(Trp) + Diphosphate + AMP C10H12N5O7P  (cytosol)

17. Tyrosyl-tRNA synthetase, EC 6.1.1.1
   ATP C10H12N5O13P3 + TRNA(Tyr) + tyr-L -> L-Tyrosyl-tRNA(Tyr) + Diphosphate + AMP C10H12N5O7P  (cytosol)

Subsystem: tRNA charging